One subsystem of SRR9219851.asm1 (Gibbons-Lab/2021_microbiome_course_data), a genome-scale metabolic model of an organism or community that the file does not name: 14 reactions and 20 genes.
The model file names no subsystems; reactions are grouped by the subsystem or pathway that their identifiers have in BiGG, VMH, KEGG or MetaCyc, so a group may be only a fragment of its pathway.

1. Alcohol dehydrogenase (butanol) NADP depnedent, EC 1.1.1.-, 1.1.1.1, 1.1.1.188, 1.1.1.2, 1.1.1.21
   Butanol + NADP+ -> Butanal + H+ + NADPH  (cytosol)
   Genes: k141_351_13
   KEGG R03545; MetaNetX MNXR95729

2. Butanol synthase, EC 1.1.1.-
   Butanal + H+ + NADH <-> 1-Butanol + NAD+  (cytosol)
   Genes: k141_121_16 or k141_180_5 or k141_209_3 or k141_227_5 or k141_332_39 or k141_351_13
   Rhea 33199, 33200; KEGG R03544; MetaNetX MNXR95728

3. Butanol synthase (NADPH), EC 1.1.1.-, 1.1.1.1, 1.1.1.188, 1.1.1.2, 1.1.1.21
   Butanal + H+ + NADPH -> 1-Butanol + NADP+  (cytosol)
   Genes: k141_351_13 or k141_57_29
   KEGG R03545; MetaNetX MNXR95729

4. 3-HYDROXYBUTYRATE-DEHYDROGENASE-RXN, EC 1.1.1.30
   (R)-3-Hydroxybutanoate + NAD+ <-> Acetoacetate + H+ + NADH  (cytosol)
   Genes: k141_110_8
   Rhea 20521, 20522; KEGG R01361; MetaNetX MNXR96232

5. BNOCA
   Butanoyl-CoA + H+ + NADPH -> Butanal + CoA + NADP+  (cytosol)
   Genes: k141_351_13

6. Butyryl-coA reductase (NADH), EC 1.2.1.10, 1.2.1.57, 1.2.1.87
   Butanoyl-CoA + H+ + NADH -> Butanal + CoA + NAD+  (cytosol)
   Genes: k141_351_13
   Rhea 22968, 22969; KEGG R01172; MetaNetX MNXR96320

7. R R  butanediol dehydrogenase, EC 1.1.1.4
   R R 2 3 Butanediol + NAD+ <-> R Acetoin + H+ + NADH  (cytosol)
   Genes: k141_106_54 or k141_218_47 or k141_38_30 or k141_8_20
   MetaNetX MNXR96327

8. Acetoin dehydrogenase, EC 1.1.1.303
   R Acetoin + NAD+ -> Diacetyl + H+ + NADH  (cytosol)
   Genes: k141_110_8 or k141_227_5
   Rhea 22900, 22901; KEGG R02855; MetaNetX MNXR95419

9. ACTD_1
   Diacetyl + NADH + H+ -> R Acetoin + NAD+  (cytosol)
   Genes: k141_101_18

10. Acetoin dehydrogenase
   R Acetoin + NADP+ -> Diacetyl + H+ + NADPH  (cytosol)
   Genes: k141_110_8 or k141_227_5
   KEGG R02856; MetaNetX MNXR95421

11. SAOR
   Diacetyl + NADH + H+ -> S-acetoin + NAD+  (cytosol)
   Genes: k141_101_18

12. AAAN
   Acetaldehyde + Acetyl-CoA + H+ + NADH <-> S-acetoin + CoA + NAD+  (cytosol)
   Genes: k141_25_6

13. HCO3 equilibration reaction, EC 4.2.1.1
   CO2 + H2O <-> H+ + Bicarbonate  (cytosol)
   Genes: k141_250_10 or k141_317_11 (can also be spontaneous)
   Rhea 10748, 10749; KEGG R00132, R10092; MetaNetX MNXR100482

14. HMGL_2
   Hydroxymethylglutaryl CoA -> Acetoacetate + Acetyl-CoA  (cytosol)
   Genes: k141_109_91 or k141_132_5 or k141_221_4 or k141_290_28

Subsystem: Butanoate metabolism